One subsystem of B22L (wtscott31/megasphaera-mjr8396c-gem), a genome-scale metabolic model of an organism or community that the file does not name: 7 reactions and 1 gene.

1. fumarate reductase, EC 1.3.5.1
   Fumarate + Menaquinol 8 → Succinate + Menaquinone 8  (cytosol)
   Genes: NZ_CP007443_1_614

2. fumarate reductase complex (i.e. FRD, involved in anaerobic respiration, repressed in aerobic respiration), EC 1.3.5.1
   Succinate + Ubiquinone-8 → Fumarate + Ubiquinol-8  (cytosol)
   Genes: NZ_CP007443_1_614

3. fumarate reductase, EC 1.3.5.1
   Fumarate + 2-Demethylmenaquinol 8 → Succinate + 2-Demethylmenaquinone 8  (cytosol)
   Genes: NZ_CP007443_1_614

4. Succinic dehydrogenase, EC 1.3.5.1
   Succinate + Ubiquinone-6 → Fumarate + Ubiquinol-6  (cytosol)
   Genes: NZ_CP007443_1_614

5. fumarate reductase, EC 1.3.5.1
   Fumarate + Menaquinol6 → Succinate + Menaquinone6  (cytosol)
   Genes: NZ_CP007443_1_614

6. succinate dehydrogenase (menaquinol 7:0 proton), EC 1.3.5.1
   Fumarate [cytosol] + mql7 [extracellular space] ⇌ Succinate [cytosol] + Menaquinone 7 [extracellular space]
   Genes: NZ_CP007443_1_614

7. succinate dehydrogenase (methylmenaquinol 7: 0proton), EC 1.3.5.1
   Fumarate [cytosol] + methymenaquinol 7 [extracellular space] → Succinate [cytosol] + methylmenaquinone 7 [extracellular space]
   Genes: NZ_CP007443_1_614

Subsystem: aerobic respiration I (cytochrome c)